Path2Models BMID000000142273: Inositol phosphate metabolism
Organism: Escherichia coli (strain ATCC 9637 / CCM 2024 / DSM 1116 / NCIMB 8666 / NRRL B-766 / W)
7 reactions and 5 genes.
The model assigns no subsystems; reactions are grouped by the KEGG pathway of their KEGG reaction, so a group may be only a fragment of its pathway. Arrows are two-way because the pipeline did not curate directions.

1. D-glyceraldehyde-3-phosphate aldose-ketose-isomerase (MNXR5115_i), EC 5.3.1.1
   glycerone phosphate <-> D-glyceraldehyde 3-phosphate  (intracellular)
   Genes: ECW_m4271 or MetaCyc_GJE5_4261_MONOMER

2. myo-inositol-hexakisphosphate 4-phosphohydrolase (MNXR6331_i), EC 3.1.3.26, 3.1.3.62
   H2O + 1D-myo-inositol hexakisphosphate <-> 1D-myo-inositol 1,2,3,5,6-pentakisphosphate(10-) + phosphate  (intracellular)
   Genes: ECW_m1091

3. 1D-myo-Inositol 4-phosphate phosphohydrolase (MNXR3547_i), EC 3.1.3.25
   H2O + 1D-myo-inositol 4-phosphate(2-) <-> myo-inositol + phosphate  (intracellular)
   Genes: ECW_m2759

4. 1D-myo-Inositol 3-phosphate phosphohydrolase (MNXR3546_i), EC 3.1.3.25
   H2O + 1D-myo-inositol 3-phosphate(2-) <-> myo-inositol + phosphate  (intracellular)
   Genes: ECW_m2759 or MetaCyc_GJE5_2755_MONOMER

5. 1D-myo-Inositol 1-phosphate phosphohydrolase (MNXR3542_i), EC 3.1.3.25
   H2O + 1D-myo-inositol 1-phosphate(2-) <-> myo-inositol + phosphate  (intracellular)
   Genes: ECW_m2759 or MetaCyc_GJE5_2755_MONOMER

6. 1D-myo-inositol-3-phosphate lyase (isomerizing) (MNXR60386_i), EC 5.5.1.4
   beta-D-glucose 6-phosphate(2-) <-> 1D-myo-inositol 3-phosphate(2-)  (intracellular)

7. 1-Phosphatidyl-1D-myo-inositol-4,5-bisphosphate inositoltrisphosphohydrolase (MNXR54751_i), EC 3.1.4.11
   H2O + 1-phosphatidyl-1D-myo-inositol 3,4-bisphosphate <-> H(+) + 1D-myo-inositol 1,4,5-trisphosphate + 1,2-diacyl-sn-glycerol  (intracellular)